1496.17442.PATRIC.KEGGprot.bhi (csbl/cdifficile_diet_interactions): Glycine, serine and threonine metabolism
Organism: an organism or community that the file does not name
20 reactions and 34 genes.
The model file names no subsystems; reactions are grouped by the subsystem or pathway that their identifiers have in BiGG, VMH, KEGG or MetaCyc, so a group may be only a fragment of its pathway.
Identifiers like cdc:CD196_2431 are KEGG genes, often of other species, which seem to stand in for this genome's matching genes.

reaction | equation | compartment | EC | gene rule | PMID
Rxn0-5234.M.Chlamyexp.L-Allo-Threonine | L-Allothreonine <-> Glycine + Acetaldehyde | cytosol | 4.1.2.48, 4.1.2.49, 4.1.2.5 | cdc:CD196_2431 | -
Threonine Aldolase | L-Threonine <-> Glycine + Acetaldehyde | cytosol | 4.1.2.5 | cdc:CD196_2431 | -
5,10-Methylenetetrahydrofolate:glycine hydroxymethyltransferase | L-Serine + Tetrahydrofolate <-> 5-10-Methylenetetrahydrofolate + H2O + Glycine | cytosol | 2.1.2.1 | cdf:CD630_27260 or cdf:CD630_28340 | -
Glycine Transaminase | L-Glutamate + Glyoxalate <-> 2-Oxoglutarate + Glycine | cytosol | 2.6.1.4, 2.6.1.44 | pcl:Pcal_1612 or cex:CSE_12940 | -
L-2,4-diaminobutyrate:2-oxoglutarate 4-aminotransferase | L-Glutamate + L-Aspartate4-semialdehyde <-> 2-Oxoglutarate + L-2,4-Diaminobutyrate | cytosol | 2.6.1.-, 2.6.1.76 | pbh:AAW51_2718 or thk:CCZ27_04215 | -
Serine--Glyoxylate Aminotransferase | Glyoxalate + L-Serine <-> Hydroxypyruvate + Glycine | cytosol | 2.6.1.45 | pcl:Pcal_1612 or cex:CSE_12940 | -
Serine--Pyruvate Aminotransferase | Pyruvate + L-Serine <-> L-Alanine + Hydroxypyruvate | cytosol | 2.6.1.51 | pcl:Pcal_1612 or cex:CSE_12940 | -
R09800 | Ectoine + H2O <-> (2S)-2-acetamido-4-aminobutanoate | cytosol | 3.5.4.44 | keb:GXN75_13265 or grc:GI584_02830 or bco:Bcell_3360 or hel:HELO_3665 | -
ATP:L-homoserine O-phosphotransferase | L-Homoserine + ATP -> O-Phospho-L-homoserine + ADP + H+ | cytosol | 2.7.1.39 | cdf:CD630_21190 or hsw:Hsw_PA0101 | -
O-Phospho-L-homoserine phospho-lyase (adding water) | H2O + O-Phospho-L-homoserine -> Phosphate + L-Threonine | cytosol | 4.2.3.1, 4.2.99.2 | cdf:CD630_21180 or nko:Niako_4376 | -
L-Threonine:NAD+ oxidoreductase | NAD + L-Threonine <-> L-2-Amino-acetoacetate + NADH + H+ | cytosol | 1.1.1.103 | fek:C1H87_02770 | -
Phosphoglycerate Dehydrogenase | NAD + 3-Phosphoglycerate <-> 3-Phosphonooxypyruvate + NADH + H+ | cytosol | 1.1.1.95 | cck:Ccar_16965 or jpo:G7058_10180 or cdf:CD630_09950 | -
L-O-Phosphoserine phosphohydrolase | phosphoserine + H2O -> Phosphate + L-Serine | cytosol | 3.1.3.3 | pdc:CDIF630_02014 or fpl:Ferp_0598 | -
L-Serine Ammonia-Lyase | L-Serine -> NH3 + Pyruvate | cytosol | 4.2.1.13, 4.3.1.17, 4.3.1.19 | cdf:CD630_25140 or cdf:CD630_32220 | -
D-Serine Ammonia-Lyase | D-Serine -> NH3 + Pyruvate | cytosol | 4.3.1.18 | ppr:PBPRA1270 | -
Creatine amidinohydrolase | Creatine + H2O -> Urea + Sarcosine | cytosol | 3.5.3.3 | cfn:CFAL_02435 or apm:HIMB5_00002710 or mamo:A6B35_32655 | -
Aspartate Kinase | ATP + L-Aspartate <-> 4-Phospho-L-aspartate + ADP | cytosol | 2.7.2.4 | cdf:CD630_20540 or cdc:CD196_1185 | -
Aspartate-Semialdehyde Dehydrogenase | NADPH + H+ + 4-Phospho-L-aspartate <-> NADP + Phosphate + L-Aspartate4-semialdehyde | cytosol | 1.2.1.11 | kci:CKCE_0405 or cdf:CD630_32240 | -
Homoserine Dehydrogenase | NAD + L-Homoserine <-> NADH + H+ + L-Aspartate4-semialdehyde | cytosol | 1.1.1.3 | cdf:CD630_11660 or cfu:CFU_2457 or cdf:CD630_15800 | -
Homoserine Dehydrogenase | NADP + L-Homoserine <-> NADPH + H+ + L-Aspartate4-semialdehyde | cytosol | 1.1.1.3 | cdf:CD630_11660 or cfu:CFU_2457 or cdf:CD630_15800 | -

Genes: pbh:AAW51_2718, thk:CCZ27_04215, cdc:CD196_2431, cdf:CD630_27260, cdf:CD630_28340, keb:GXN75_13265, grc:GI584_02830, bco:Bcell_3360, hel:HELO_3665, cdf:CD630_21190, hsw:Hsw_PA0101, cck:Ccar_16965, jpo:G7058_10180, cdf:CD630_09950, pdc:CDIF630_02014, fpl:Ferp_0598, ppr:PBPRA1270, cdf:CD630_25140, cdf:CD630_32220, cdf:CD630_21180, nko:Niako_4376, cfn:CFAL_02435, apm:HIMB5_00002710, mamo:A6B35_32655, cdf:CD630_20540, cdc:CD196_1185, fek:C1H87_02770, pcl:Pcal_1612, cex:CSE_12940, cdf:CD630_11660, cfu:CFU_2457, cdf:CD630_15800, kci:CKCE_0405, cdf:CD630_32240